Tyrosine metabolism in Acinetobacter baumannii strain 1400867.3
Subsystem of iCN718 strain model 1400867.3, a genome-scale metabolic model of Acinetobacter baumannii strain 1400867.3. It holds 17 reactions and 38 genes.

1. 5 carboxymethyl 2 hydroxymuconate delta isomerase, EC 5.3.3.10
   5-Carboxymethyl-2-hydroxymuconate => 5-Carboxy-2-oxohept-3-enedioate  (cytosol)
   Genes: ABAYE1465

2. Maleylacetoacetate isomerase, EC 5.2.1.2
   4 Maleylacetoacetate C8H6O6 => 4 Fumarylacetoacetate C8H6O6  (cytosol)
   Genes: ABAYE0067

3. Fumarylacetoacetase, EC 3.7.1.2
   4 Fumarylacetoacetate C8H6O6 + H2O <=> Acetoacetate + Fumarate + H+  (cytosol)
   Genes: ABAYE0068

4. 3,4-Dihydroxyphenylethyleneglycol NAD+ oxidoreductase, EC 1.1.1.1
   3,4-Dihydroxymandelaldehyde + H+ + Nicotinamide adenine dinucleotide - reduced <=> 3,4-Dihydroxyphenylethyleneglycol + Nicotinamide adenine dinucleotide  (cytosol)
   Genes: ABAYE0763 or ABAYE1463 or ABAYE1522 or ABAYE1861 or p2ABAYE0004 or p3ABAYE0020 or p3ABAYE0024

5. Tyrosine transaminase, EC 2.6.1.1, 2.6.1.5, 2.6.1.57
   2-Oxoglutarate + L-Tyrosine <=> 3-(4-Hydroxyphenyl)pyruvate + L-Glutamate  (cytosol)
   Genes: ABAYE3130 or ABAYE3795 or ABAYE0951

6. 4 Hydroxyphenylpyruvateoxygen oxidoreductase, EC 1.13.11.27
   3-(4-Hydroxyphenyl)pyruvate + O2 => CO2 + Homogentisate  (cytosol)
   Genes: ABAYE0064

7. HGENT
   Homogentisate + Nicotinamide adenine dinucleotide phosphate - reduced + O2 <=> CO2 + Genald + Nicotinamide adenine dinucleotide phosphate  (cytosol)

8. FBFM2
   Nicotinamide adenine dinucleotide - reduced + O2 + Tyramine <=> Dopamine + Nicotinamide adenine dinucleotide  (cytosol)
   Genes: ABAYE0129 or ABAYE0435 or ABAYE2606 or ABAYE2614

9. CAOPT3
   Dopamine + O2 <=> 3,4-Dihydroxyphenylacetaldehyde + Hydrogen peroxide + Ammonium  (cytosol)
   Genes: tynA [ABAYE1710]

10. DPCHR
   2-L-Carboxy-2,3-dihydroindole-5,6-quinone + H+ <=> CO2 + Dopamine  (cytosol)
   Genes: ABAYE1027

11. DHI56
   CO2 + Dopamine <=> Dhi562  (cytosol)

12. FBFM3
   4-Hydroxyphenylacetaldehyde + Nicotinamide adenine dinucleotide phosphate - reduced + O2 <=> S)-4-Hydroxymandelonitrile + Nicotinamide adenine dinucleotide phosphate  (cytosol)
   Genes: ABAYE0129 or ABAYE0435 or ABAYE2606 or ABAYE2614

13. FLAVO2
   H2O + H+ + 3-hydroxyphenylacetate + Nicotinamide adenine dinucleotide - reduced + O2 <=> 3-4-Dihydroxyphenylacetate + Nicotinamide adenine dinucleotide  (cytosol)
   Genes: ABAYE3078

14. 4 hydroxyphenylacetate 3 monooxygenase nadh, EC 1.14.14.9
   4-Hydroxyphenylacetate + H+ + Nicotinamide adenine dinucleotide - reduced + O2 <=> 3-4-Dihydroxyphenylacetate + H2O + Nicotinamide adenine dinucleotide  (cytosol)
   Genes: ABAYE3078

15. CAOPT2
   O2 + Tyramine <=> 4-Hydroxyphenylacetate + Hydrogen peroxide + Ammonium  (cytosol)
   Genes: tynA [ABAYE1710]

16. OMP
   N-methyltyraminium + S-Adenosyl-L-methionine <=> Hordenine + S-Adenosyl-L-homocysteine  (cytosol)
   Genes: ABAYE0624 or ABAYE2481 or ABAYE2566 or ABAYE2771 or ABAYE2871

17. BKCT
   Glycine + 4 Hydroxyphenylacetyl CoA C29H42N7O18P3S <=> Coenzyme A + 4-Hydroxyphenylacetylglycine  (cytosol)
   Genes: ABAYE0497 or ABAYE0625 or ABAYE1513 or ABAYE1675 or ABAYE1715 or ABAYE2153 or ABAYE2367 or ABAYE2457 or ABAYE2483 or ABAYE3572 or ABAYE3588 or ABAYE3697

Genes: ABAYE1465, ABAYE0067, ABAYE0763, ABAYE1463, ABAYE1522, ABAYE1861, p2ABAYE0004, p3ABAYE0020, p3ABAYE0024, ABAYE3078, ABAYE3130, ABAYE3795, ABAYE0951, ABAYE0068, ABAYE0064, ABAYE0129, ABAYE0435, ABAYE2606, ABAYE2614, tynA, ABAYE0624, ABAYE2481, ABAYE2566, ABAYE2771, ABAYE2871, ABAYE0497, ABAYE0625, ABAYE1513, ABAYE1675, ABAYE1715, ABAYE2153, ABAYE2367, ABAYE2457, ABAYE2483, ABAYE3572, ABAYE3588, ABAYE3697, ABAYE1027